Urea cycle in Pseudoramibacter alactolyticus ATCC 23263
Subsystem of AGORA 1.03 Pseudoramibacter alactolyticus ATCC 23263, a genome-scale metabolic model of Pseudoramibacter alactolyticus ATCC 23263. It holds 5 reactions and 4 genes.

1. N-acetylglutamate synthase, EC 2.3.1.1
   Acetyl-CoA + L-glutamate(1-) => N-acetyl-L-glutamate(2-) + CoA + H+  (cytosol)
   Genes: 887929.3.peg.244

2. N-acetyl-g-glutamyl-phosphate reductase, EC 1.2.1.38
   2-acetamido-5-oxopentanoate + NADP+ + phosphate <=> N-acetyl-L-gamma-glutamyl phosphate(3-) + H+ + NADPH  (cytosol)
   Genes: 887929.3.peg.245

3. L-Glutamate 5-Semialdehyde Dehydratase (Spontaneous)
   L-Glutamate 5-semialdehyde => 1-Pyrroline-5-carboxylate + H2O + H+  (cytosol)
   Genes: unknown gene

4. ornithine carbamoyltransferase, EC 2.1.3.3
   Carbamoyl phosphate + Ornithine <=> L-citrulline + H+ + phosphate  (cytosol)
   Genes: g.3589.peg.1921

5. Ornithine Decarboxylase, EC 4.1.1.17
   H+ + Ornithine => CO2 + Putrescine  (cytosol)
   Genes: g.3589.peg.1861

Genes: 887929.3.peg.244, 887929.3.peg.245, g.3589.peg.1921, g.3589.peg.1861